SRR9206155.asm1 (Gibbons-Lab/2021_microbiome_course_data): Carbohydrates and related molecules
Organism: an organism or community that the file does not name
11 reactions and 8 genes.
The model file names no subsystems; reactions are grouped by the subsystem or pathway that their identifiers have in BiGG, VMH, KEGG or MetaCyc, so a group may be only a fragment of its pathway.

- Aminoacetaldehyde C2H5NO + H2O + NAD+ → Glycine + 2 H+ + NADH in the cytosol. Aldehyde dehydrogenase  aminoacetaldehyde  NAD, no gene assigned. MetaNetX MNXR95752.
- L-Arabinose + H+ + NADPH ⇌ L Arabinitol + NADP+ in the cytosol. Arabinose reductase (EC 1.1.1.2, 1.1.1.21), encoded by k141_46_128. MetaNetX MNXR95911.
- D Galactarate → 5 Dehydro 4 deoxy D glucarate + H2O in the cytosol. Galactarate dehydratase (EC 4.2.1.42), encoded by k141_20_1. Rhea 16005, 16006; KEGG R05608; MetaNetX MNXR99955.
- 5 Dehydro 4 deoxy D glucarate → 2 Hydroxy 3 oxopropanoate + Pyruvate in the cytosol. 5 dehydro 4 deoxyglucarate aldolase (EC 4.1.2.20), no gene assigned. Rhea 27726, 27727; KEGG R02754; MetaNetX MNXR100219.
- (R)-Glycerate + NAD+ ⇌ 2 Hydroxy 3 oxopropanoate + H+ + NADH in the cytosol. 2 hydroxy 3 oxopropionate reductase  NAD (EC 1.1.1.60), no gene assigned. Rhea 18845, 18846; KEGG R01745; MetaNetX MNXR100682.
- 2 Glyoxylate + H+ → 2 Hydroxy 3 oxopropanoate + CO2 in the cytosol. Glyoxalate carboligase (EC 4.1.1.47), encoded by k141_73_18. Rhea 10136, 10137; KEGG R00013; MetaNetX MNXR100303.
- ATP + D Gluconate ⇌ 6-Phospho-D-gluconate + ADP + H+ in the cytosol. Gluconokinase (EC 2.7.1.12), encoded by k141_62_26. Rhea 19433, 19434; KEGG R01737; MetaNetX MNXR100390.
- 2-Inosose + ATP → ADP + Dihydroxyacetone phosphate + 2 H+ + Malonate semialdehyde in the cytosol. Inositol catabolic reactions  lumped, encoded by k141_124_32 and k141_73_18. MetaNetX MNXR100843.
- Alpha L Arabinan + 3 H2O → 3 L-Arabinose in the extracellular space. Alpha N arabinofuranosidase, encoded by k141_30_65. MetaNetX MNXR100955.
- Beta D glucose 6 phosphate ⇌ Beta D Glucose 1 phosphate in the cytosol. B phosphoglucomutase (EC 5.4.2.6), encoded by k141_126_292. Rhea 20113, 20114; KEGG R02728; MetaNetX MNXR102549.
- FADH2 [cytosol] + 2 H+ [extracellular space] + Menaquinone 7 [cytosol] → FAD [cytosol] + 2 H+ [cytosol] + Menaquinol 7 [cytosol]. Succinate dehydrogenase, encoded by k141_35_4. MetaNetX MNXR104631.

Genes: k141_46_128, k141_20_1, k141_73_18, k141_62_26, k141_124_32, k141_30_65, k141_126_292, k141_35_4